AGORA2 Streptococcus agalactiae GB00864: Glutathione metabolism
Organism: Streptococcus agalactiae GB00864
5 reactions and 6 genes.

reaction | equation | compartment | EC | gene rule | PMID
Alanyl Aminopeptidase (Cys-Gly) | L-cysteinylglycine + H2O => L-cysteine + Glycine | cytosol | 3.4.11.1, 3.4.11.2, 3.4.11.23, 3.4.13.-, 3.4.13.18 | (SAG0340_RS115735 or QOR44_RS04050) or SAG0340_RS116935 | -
Gamma-Glutamylcysteine Synthetase | ATP + L-cysteine + L-glutamate => ADP + gamma-L-Glutamyl-L-cysteine + H+ + phosphate | cytosol | 6.3.2.2 | SAG0340_RS112870 | -
Glutathione Synthetase | ATP + gamma-L-Glutamyl-L-cysteine + Glycine => ADP + Reduced glutathione + H+ + phosphate | cytosol | 6.3.2.3 | SAG0340_RS112870 | -
glutathione disulfide reductase | 2 Reduced glutathione + NADP+ <=> Oxidized glutathione + H+ + NADPH | cytosol | 1.8.1.7 | SAG0340_RS120245 | -
trypanothione:hydroperoxide oxidoreductase | N1,N8-Bis(glutathionyl)spermidine + Hydroperoxide <=> H2O + ROH + Trypanothione disulfide | cytosol | - | ahpC | -

Genes: SAG0340_RS115735, QOR44_RS04050, SAG0340_RS116935, SAG0340_RS112870, SAG0340_RS120245, ahpC